A KEGG organism pathway
Organism: Christiangramia flava (Prokaryotes > Bacteria > Bacteroidota > Christiangramia)
The steps and any description are KEGG's general ones. This genome's genes are matched to them by orthology.

## Reactions
  Nitric oxide => Nitrous oxide. 2 Nitric oxide + 2 Ferrocytochrome c + 2 H+ <=> Nitrous oxide + 2 Ferricytochrome c + H2O (R00294, EC 1.7.2.5). Catalysed by nitric oxide reductase subunit B: GRFL_0382.

The pathway described above: Nitrogen cycle - Christiangramia flava
KEGG pathway gfl01310
Class: Pathway map

This map is essentially the same as map00910 Nitrogen metabolism, but an emphasis here is how chemical compounds are transformed as a biogeochemical cycle and how different microorganisms are involved in specific transformation processes represented by KEGG module M numbers. They include: nitrogen fixation of converting atmospheric nitrogen to ammonia by diazotrophs, such as Rhizobium and Klebsiella, nitrification or oxidation of ammonia to nitrite and nitrate by denitrifying bacteria, such as Nitrosospira, denitrification or reduction of nitrate ultimately to molecular nitrogen by denitrifying bacteria, such as Pseudomonas, dissimilatory nitrate reduction from nitrate to ammonia by many bacteria including Enterobacteria, and annamox or anaerobic ammonium oxidation for conversion of nitrite and ammonium ion directly to molecular nitrogen by certain Planctomycetota. In the nitrogen cycle, eukaryotes are involved only in the energy-consuming assimilatory nitrate reduction. More details of organism groups responsible for each transformation step can be viewed from Taxonomy mapping.
